A KEGG organism pathway
Organism: Bacillus weihaiensis (Prokaryotes > Bacteria > Bacilli > Bacillus) (part 5 of 8)
Projected from a reference pathway through KEGG orthologs, so not all of it need apply to this organism.

## Reaction sequence 63 (genes listed for only part of it)
Step 10: Hydrogenobyrinate <=> Hydrogenobyrinate a,c diamide. Hydrogenobyrinate + 2 L-Glutamine + 2 ATP + 2 H2O <=> Hydrogenobyrinate a,c diamide + 2 Orthophosphate + 2 L-Glutamate + 2 ADP (R05224, EC 6.3.5.9). Catalysed by cobyrinic acid a,c-diamide synthase: A9C19_10105.
Step 11: Hydrogenobyrinate a,c diamide <=> Cob(II)yrinate a,c diamide. Reaction R05227. No gene is listed for this step.

## Reaction sequence 64 (genes listed for only part of it)
Step 1: Oxaloacetate + Propanoyl-CoA <=> 2-Methylcitrate. 2-Methylcitrate + CoA <=> Propanoyl-CoA + Oxaloacetate + H2O (R00931, EC 2.3.3.5). Catalysed by 2-methylcitrate synthase: A9C19_04770.
Step 2: 2-Methylcitrate <=> 2-Methyl-trans-aconitate. Reaction R11263. No gene is listed for this step.
Step 3: 2-Methyl-trans-aconitate <=> (Z)-But-2-ene-1,2,3-tricarboxylate. Reaction R11264. No gene is listed for this step.
Step 4: (Z)-But-2-ene-1,2,3-tricarboxylate <=> (2S,3R)-3-Hydroxybutane-1,2,3-tricarboxylate. (2S,3R)-3-Hydroxybutane-1,2,3-tricarboxylate <=> (Z)-But-2-ene-1,2,3-tricarboxylate + H2O (R04425, EC 4.2.1.99). Catalysed by aconitate hydratase A / 2-methylisocitrate dehydratase: A9C19_10280.
Step 5: (2S,3R)-3-Hydroxybutane-1,2,3-tricarboxylate <=> Succinate. (2S,3R)-3-Hydroxybutane-1,2,3-tricarboxylate <=> Pyruvate + Succinate (R00409, EC 4.1.3.30). Catalysed by isocitrate/methylisocitrate lyase: A9C19_15285.
Step 6: Succinate <=> Fumarate. Reaction R02164 (A9C19_05020, A9C19_05025, A9C19_05015), as in step 8 of reaction sequence 3.
Step 7: Fumarate <=> (S)-Malate. Reaction R01082 (A9C19_17260, A9C19_02665), as in step 9 of reaction sequence 3.
Step 8: (S)-Malate <=> Oxaloacetate. Reaction R00342 (A9C19_04780), as in step 10 of reaction sequence 3. Alternatively: Reaction R00361 (A9C19_13255), as in step 10 of reaction sequence 3.

## Reaction sequence 65
Step 1: Chorismate <=> Anthranilate. Chorismate + Ammonia <=> Anthranilate + Pyruvate + H2O (R00985, EC 4.1.3.27). Catalysed by anthranilate synthase component I: A9C19_07500. Alternatively: Chorismate + L-Glutamine <=> Anthranilate + Pyruvate + L-Glutamate (R00986, EC 4.1.3.27). Catalysed by anthranilate synthase component I: A9C19_07500.
Step 2: Anthranilate <=> N-(5-Phospho-D-ribosyl)anthranilate. N-(5-Phospho-D-ribosyl)anthranilate + Diphosphate <=> Anthranilate + 5-Phospho-alpha-D-ribose 1-diphosphate (R01073, EC 2.4.2.18). Catalysed by anthranilate phosphoribosyltransferase: A9C19_07505.
Step 3: N-(5-Phospho-D-ribosyl)anthranilate <=> 1-(2-Carboxyphenylamino)-1-deoxy-D-ribulose 5-phosphate (R03509, EC 5.3.1.24). Catalysed by phosphoribosylanthranilate isomerase: A9C19_07515.
Step 4: 1-(2-Carboxyphenylamino)-1-deoxy-D-ribulose 5-phosphate <=> Indoleglycerol phosphate. 1-(2-Carboxyphenylamino)-1-deoxy-D-ribulose 5-phosphate <=> Indoleglycerol phosphate + CO2 + H2O (R03508, EC 4.1.1.48). Catalysed by indole-3-glycerol phosphate synthase: A9C19_07510.
Step 5: Indoleglycerol phosphate <=> L-Tryptophan. L-Serine + Indoleglycerol phosphate <=> L-Tryptophan + D-Glyceraldehyde 3-phosphate + H2O (R02722, EC 4.2.1.20). Catalysed by tryptophan synthase alpha chain: A9C19_07525; tryptophan synthase beta chain: A9C19_03555, A9C19_07520.

## Reaction sequence 66
Step 1: L-Glutamine <=> Carbamoyl phosphate. 2 ATP + L-Glutamine + HCO3- + H2O <=> 2 ADP + Orthophosphate + L-Glutamate + Carbamoyl phosphate (R00575, EC 6.3.5.5). Catalysed by carbamoyl-phosphate synthase large subunit: A9C19_11485, A9C19_14985; carbamoyl-phosphate synthase small subunit: A9C19_11490, A9C19_14990.
Step 2: Carbamoyl phosphate <=> N-Carbamoyl-L-aspartate. Carbamoyl phosphate + L-Aspartate <=> Orthophosphate + N-Carbamoyl-L-aspartate (R01397, EC 2.1.3.2). Catalysed by aspartate carbamoyltransferase catalytic subunit: A9C19_11500.
Step 3: N-Carbamoyl-L-aspartate <=> (S)-Dihydroorotate. (S)-Dihydroorotate + H2O <=> N-Carbamoyl-L-aspartate (R01993, EC 3.5.2.3). Catalysed by dihydroorotase: A9C19_11495.
Step 4: (S)-Dihydroorotate <=> Orotate. (S)-Dihydroorotate + NAD+ <=> Orotate + H+ + NADH (R01869, EC 1.3.1.14). Catalysed by dihydroorotate dehydrogenase electron transfer subunit: A9C19_11480; dihydroorotate dehydrogenase (NAD+) catalytic subunit: A9C19_11475.
Step 5: Orotate + 5-Phospho-alpha-D-ribose 1-diphosphate <=> Orotidine 5'-phosphate. Orotidine 5'-phosphate + Diphosphate <=> Orotate + 5-Phospho-alpha-D-ribose 1-diphosphate (R01870, EC 2.4.2.10). Catalysed by orotate phosphoribosyltransferase: A9C19_11465.
Step 6: Orotidine 5'-phosphate <=> UMP. Orotidine 5'-phosphate <=> UMP + CO2 (R00965, EC 4.1.1.23). Catalysed by orotidine-5'-phosphate decarboxylase: A9C19_11470.

## Reaction sequence 67 (genes listed for only part of it)
Step 1: L-Tryptophan <=> L-Formylkynurenine. L-Tryptophan + Oxygen <=> L-Formylkynurenine (R00678, EC 1.13.11.11). Catalysed by tryptophan 2,3-dioxygenase: A9C19_17755.
Step 2: L-Formylkynurenine <=> L-Kynurenine. L-Formylkynurenine + H2O <=> Formate + L-Kynurenine (R01959, EC 3.5.1.9). Catalysed by arylformamidase: A9C19_17760.
Step 3: L-Kynurenine <=> 3-Hydroxy-L-kynurenine. Reaction R01960. No gene is listed for this step.
Step 4: 3-Hydroxy-L-kynurenine <=> 3-Hydroxyanthranilate. 3-Hydroxy-L-kynurenine + H2O <=> 3-Hydroxyanthranilate + L-Alanine (R02668, EC 3.7.1.3). Catalysed by kynureninase: A9C19_17765.
Step 5: 3-Hydroxyanthranilate <=> 2-Amino-3-carboxymuconate semialdehyde. Reaction R02665. No gene is listed for this step.
Step 6: 2-Amino-3-carboxymuconate semialdehyde <=> Quinolinate. Quinolinate + H2O <=> 2-Amino-3-carboxymuconate semialdehyde (R04293). Non-enzymatic.
Step 7: Quinolinate <=> Nicotinate D-ribonucleotide. Reaction R03348 (A9C19_05540), as in step 3 of reaction sequence 31.
Step 8: Nicotinate D-ribonucleotide <=> Deamino-NAD+. Reaction R03005 (A9C19_05875), as in step 4 of reaction sequence 31.
Step 9: Deamino-NAD+ <=> NAD+. Reaction R00189 (A9C19_10340), as in step 5 of reaction sequence 31.

## Reaction sequence 68 (genes listed for only part of it)
Step 1: D-Gluconic acid <=> 2-Dehydro-3-deoxy-D-gluconate. Reaction R01538. No gene is listed for this step.
Step 2: 2-Dehydro-3-deoxy-D-gluconate <=> 2-Dehydro-3-deoxy-6-phospho-D-gluconate. ATP + 2-Dehydro-3-deoxy-D-gluconate <=> ADP + 2-Dehydro-3-deoxy-6-phospho-D-gluconate (R01541, EC 2.7.1.45). Catalysed by 2-dehydro-3-deoxygluconokinase: A9C19_02365.
Step 3: 2-Dehydro-3-deoxy-6-phospho-D-gluconate <=> D-Glyceraldehyde 3-phosphate + Pyruvate (R05605, EC 4.1.2.14). Catalysed by 2-dehydro-3-deoxyphosphogluconate aldolase / (4S)-4-hydroxy-2-oxoglutarate aldolase: A9C19_02370.
Step 4: D-Glyceraldehyde 3-phosphate <=> 3-Phospho-D-glyceroyl phosphate. Reaction R01061 (A9C19_02230, A9C19_04830), as in step 6 of reaction sequence 8. Alternatively: Reaction R01063 (A9C19_04830), as in step 6 of reaction sequence 8.
Step 5: 3-Phospho-D-glyceroyl phosphate <=> 3-Phospho-D-glycerate. Reaction R01512 (pgk), as in step 7 of reaction sequence 8.

## Reaction sequence 69 (genes listed for only part of it)
Step 1: UDP <=> dUDP. Reaction R02018 (A9C19_15895, A9C19_15900), as in step 7 of reaction sequence 19.
Step 2: dUDP <=> dUTP. Reaction R02331 (A9C19_07475), as in step 8 of reaction sequence 19.
Step 3: dUTP <=> dUMP. Reaction R02100. No gene is listed for this step.
Step 4: dUMP <=> dTMP. dUMP + 5,10-Methylenetetrahydrofolate <=> Dihydrofolate + dTMP (R02101, EC 2.1.1.45). Catalysed by thymidylate synthase: A9C19_08005.
Step 5: dTMP <=> dTDP. ATP + dTMP <=> ADP + dTDP (R02094, EC 2.7.4.9). Catalysed by dTMP kinase: A9C19_19770.
Step 6: dTDP <=> dTTP. ATP + dTDP <=> ADP + dTTP (R02093, EC 2.7.4.6). Catalysed by nucleoside-diphosphate kinase: A9C19_07475.

## Reaction sequence 70
Step 1: trans,trans-Farnesyl diphosphate <=> Presqualene diphosphate. 2 trans,trans-Farnesyl diphosphate <=> Diphosphate + Presqualene diphosphate (R00702, EC 2.5.1.96). Catalysed by 4,4'-diapophytoene synthase: A9C19_15130.
Step 2: Presqualene diphosphate <=> 4,4'-Diapophytoene. Presqualene diphosphate <=> 4,4'-Diapophytoene + Diphosphate (R09793, EC 2.5.1.96). Catalysed by 4,4'-diapophytoene synthase: A9C19_15130.
Step 3: 4,4'-Diapophytoene <=> 4,4'-Diaponeurosporene. 4,4'-Diapophytoene + 3 FAD <=> 4,4'-Diaponeurosporene + 3 FADH2 (R07653, EC 1.3.8.2). Catalysed by 4,4'-diapophytoene desaturase: A9C19_15140.
Step 4: 4,4'-Diaponeurosporene <=> 4,4'-Diaponeurosporen-4-al. 4,4'-Diaponeurosporene + 2 Reduced acceptor + 2 Oxygen <=> 4,4'-Diaponeurosporen-4-al + 2 Acceptor + 3 H2O (R09727, EC 1.14.99.44). Catalysed by diapolycopene oxygenase: A9C19_15125, A9C19_17020.
Step 5: 4,4'-Diaponeurosporen-4-al <=> 4,4'-Diaponeurosporenic acid. 4,4'-Diaponeurosporen-4-al + Reduced acceptor + Oxygen <=> 4,4'-Diaponeurosporenic acid + Acceptor + H2O (R09728, EC 1.2.99.-). Catalysed by diapolycopene oxygenase: A9C19_15125, A9C19_17020.
Step 6: 4,4'-Diaponeurosporenic acid <=> Glucosyl-4,4'-diaponeurosporenoate (R07655, EC 2.4.1.-). Catalysed by 4,4'-diaponeurosporenoate glycosyltransferase: A9C19_17015.
Step 7: Glucosyl-4,4'-diaponeurosporenoate <=> Staphyloxanthin (R07656, EC 2.3.1.-). Catalysed by glycosyl-4,4'-diaponeurosporenoate acyltransferase: A9C19_17010.

## Reaction sequence 71 (genes listed for only part of it)
Step 1: AMP <=> IMP. Reaction R00181. No gene is listed for this step.
Step 2: IMP <=> Inosine. IMP + H2O <=> Inosine + Orthophosphate (R01126, EC 3.1.3.5). Catalysed by 5'-nucleotidase: A9C19_02915, A9C19_08460; 2',3'-cyclic-nucleotide 2'-phosphodiesterase / 3'-nucleotidase / 5'-nucleotidase: A9C19_17735.
Step 3: From the substrate of step 1: AMP <=> Adenosine. AMP + H2O <=> Adenosine + Orthophosphate (R00183, EC 3.1.3.5). Catalysed by 5'-nucleotidase: A9C19_02915, A9C19_08460; 2',3'-cyclic-nucleotide 2'-phosphodiesterase / 3'-nucleotidase / 5'-nucleotidase: A9C19_17735.
Step 4: Adenosine <=> Inosine. Adenosine + H2O <=> Inosine + Ammonia (R01560, EC 3.5.4.4). Catalysed by purine-nucleoside/S-methyl-5'-thioadenosine phosphorylase / adenosine deaminase: A9C19_11560.
Step 5: Inosine <=> Hypoxanthine. Inosine + Orthophosphate <=> Hypoxanthine + alpha-D-Ribose 1-phosphate (R01863, EC 2.4.2.1). Catalysed by purine-nucleoside phosphorylase: A9C19_07105; purine-nucleoside phosphorylase: A9C19_08185; purine-nucleoside/S-methyl-5'-thioadenosine phosphorylase / adenosine deaminase: A9C19_11560.
Step 6: Hypoxanthine <=> Xanthine. Reaction R01768 or R01769. No gene is listed for this step.
Step 7: Xanthine <=> Urate. Reaction R02103 or R02107. No gene is listed for this step.

## Reaction sequence 72
Step 1: Chorismate <=> Prephenate (R01715, EC 5.4.99.5). Catalysed by chorismate mutase: A9C19_07495; chorismate mutase: A9C19_05515; 3-deoxy-7-phosphoheptulonate synthase / chorismate mutase: A9C19_04505.
Step 2: Prephenate <=> Phenylpyruvate. Prephenate <=> Phenylpyruvate + H2O + CO2 (R01373, EC 4.2.1.51). Catalysed by prephenate dehydratase: A9C19_05520.
Step 3: Phenylpyruvate <=> L-Phenylalanine. L-Phenylalanine + 2-Oxoglutarate <=> Phenylpyruvate + L-Glutamate (R00694, EC 2.6.1.9). Catalysed by histidinol-phosphate aminotransferase: A9C19_07535.

## Reaction sequence 73
Step 1: Chorismate <=> Prephenate. Reaction R01715 (A9C19_07495, A9C19_05515, A9C19_04505), as in step 1 of reaction sequence 72.
Step 2: Prephenate <=> 3-(4-Hydroxyphenyl)pyruvate. Prephenate + NAD+ <=> 3-(4-Hydroxyphenyl)pyruvate + CO2 + NADH + H+ (R01728, EC 1.3.1.12). Catalysed by prephenate dehydrogenase: A9C19_07540.
Step 3: 3-(4-Hydroxyphenyl)pyruvate <=> L-Tyrosine. L-Tyrosine + 2-Oxoglutarate <=> 3-(4-Hydroxyphenyl)pyruvate + L-Glutamate (R00734, EC 2.6.1.9). Catalysed by histidinol-phosphate aminotransferase: A9C19_07535.

## Reaction sequence 74
Step 1: Propanoyl-CoA <=> (S)-Methylmalonyl-CoA. ATP + Propanoyl-CoA + HCO3- <=> ADP + Orthophosphate + (S)-Methylmalonyl-CoA (R01859, EC 6.4.1.3). Catalysed by propionyl-CoA carboxylase beta subunit: A9C19_06835.
Step 2: (S)-Methylmalonyl-CoA <=> (R)-Methylmalonyl-CoA. (R)-Methylmalonyl-CoA <=> (S)-Methylmalonyl-CoA (R02765, EC 5.1.99.1). Catalysed by methylmalonyl-CoA/ethylmalonyl-CoA epimerase: A9C19_06830, A9C19_08750.
Step 3: (R)-Methylmalonyl-CoA <=> Succinyl-CoA (R00833, EC 5.4.99.2). Catalysed by methylmalonyl-CoA mutase: A9C19_06785, A9C19_06790.

## Reaction sequence 75 (genes listed for only part of it)
Step 1: Pyruvate <=> (R)-2-Methylmalate. Reaction R07399. No gene is listed for this step.
Step 2: (R)-2-Methylmalate <=> 2-Methylmaleate. (R)-2-Methylmalate <=> 2-Methylmaleate + H2O (R03896, EC 4.2.1.35). Catalysed by 3-isopropylmalate/(R)-2-methylmalate dehydratase large subunit: A9C19_05230; 3-isopropylmalate/(R)-2-methylmalate dehydratase small subunit: A9C19_05235.
Step 3: 2-Methylmaleate <=> D-erythro-3-Methylmalate. 2-Methylmaleate + H2O <=> D-erythro-3-Methylmalate (R03898, EC 4.2.1.35). Catalysed by 3-isopropylmalate/(R)-2-methylmalate dehydratase large subunit: A9C19_05230; 3-isopropylmalate/(R)-2-methylmalate dehydratase small subunit: A9C19_05235.
Step 4: D-erythro-3-Methylmalate <=> 2-Oxobutanoate. 2-Oxobutanoate + CO2 + NADH + H+ <=> D-erythro-3-Methylmalate + NAD+ (R00994, EC 1.1.1.85). Catalysed by 3-isopropylmalate dehydrogenase: A9C19_05225.

## Reaction sequence 76 (genes listed for only part of it)
Step 1: L-Methionine <=> S-Adenosyl-L-methionine. Reaction R00177 (A9C19_04140), as in step 1 of reaction sequence 7.
Step 2: S-Adenosyl-L-methionine <=> S-Adenosyl-L-homocysteine. Reaction R10404. No gene is listed for this step.
Step 3: S-Adenosyl-L-homocysteine <=> S-Ribosyl-L-homocysteine. S-Adenosyl-L-homocysteine + H2O <=> S-Ribosyl-L-homocysteine + Adenine (R00194, EC 3.2.2.9). Catalysed by adenosylhomocysteine nucleosidase: A9C19_05835.
Step 4: S-Ribosyl-L-homocysteine <=> L-Homocysteine. S-Ribosyl-L-homocysteine <=> (S)-4,5-Dihydroxypentane-2,3-dione + L-Homocysteine (R01291, EC 4.4.1.21). Catalysed by S-ribosylhomocysteine lyase: A9C19_04070.
Step 5: L-Homocysteine <=> L-Cystathionine. Reaction R10305. No gene is listed for this step.
Step 6: L-Cystathionine <=> L-Cysteine. Reaction R01001. No gene is listed for this step.

## Reaction sequence 77 (genes listed for only part of it)
Step 1: D-Fructose 6-phosphate <=> D-Mannose 6-phosphate. D-Mannose 6-phosphate <=> D-Fructose 6-phosphate (R00772, EC 5.3.1.8). Catalysed by mannose-6-phosphate isomerase: A9C19_01985, A9C19_02340.
Step 2: D-Mannose 6-phosphate <=> D-Mannose 1-phosphate. Reaction R01818. No gene is listed for this step.
Step 3: D-Mannose 1-phosphate <=> GDP-mannose. GTP + D-Mannose 1-phosphate <=> Diphosphate + GDP-mannose (R00885, EC 2.7.7.13). Catalysed by mannose-1-phosphate guanylyltransferase: A9C19_01630, A9C19_18785.
Step 4: GDP-mannose <=> GDP-4-dehydro-6-deoxy-D-mannose. GDP-mannose <=> GDP-4-dehydro-6-deoxy-D-mannose + H2O (R00888, EC 4.2.1.47). Catalysed by GDPmannose 4,6-dehydratase: A9C19_18790.
Step 5: GDP-4-dehydro-6-deoxy-D-mannose <=> GDP-4-amino-4,6-dideoxy-alpha-D-mannose. Reaction R10460. No gene is listed for this step.

## Reaction sequence 78
Step 1: Starch <=> D-Glucose 1-phosphate. Starch + Orthophosphate <=> Amylose + D-Glucose 1-phosphate (R02111, EC 2.4.1.1). Catalysed by glycogen phosphorylase: A9C19_03965; pullulanase: A9C19_04405, A9C19_12890.
Step 2: D-Glucose 1-phosphate <=> D-Glucose 6-phosphate (R08639, EC 5.4.2.2). Catalysed by phosphoglucomutase: A9C19_16160.

## Reaction sequence 79 (genes listed for only part of it)
Step 1: L-Ornithine <=> D-Ornithine. Reaction R00672. No gene is listed for this step.
Step 2: D-Ornithine + Citrate <=> N5-Citryl-D-ornithine. D-Ornithine + Citrate + ATP <=> N5-Citryl-D-ornithine + AMP + Diphosphate (R12353, EC 6.3.2.58). Catalysed by D-ornithine---citrate ligase: A9C19_09110.
Step 3: N5-Citryl-D-ornithine + Citrate <=> Staphyloferrin A. N5-Citryl-D-ornithine + Citrate + ATP <=> Staphyloferrin A + AMP + Diphosphate (R12354, EC 6.3.2.57). Catalysed by staphyloferrin A synthase: A9C19_09105.

## Reaction sequence 80 (genes listed for only part of it)
Step 1: GMP <=> Guanosine. GMP + H2O <=> Guanosine + Orthophosphate (R01227, EC 3.1.3.5). Catalysed by 5'-nucleotidase: A9C19_02915, A9C19_08460; 2',3'-cyclic-nucleotide 2'-phosphodiesterase / 3'-nucleotidase / 5'-nucleotidase: A9C19_17735.
Step 2: Guanosine <=> Guanine. Guanosine + Orthophosphate <=> Guanine + alpha-D-Ribose 1-phosphate (R02147, EC 2.4.2.1). Catalysed by purine-nucleoside phosphorylase: A9C19_07105; purine-nucleoside phosphorylase: A9C19_08185; purine-nucleoside/S-methyl-5'-thioadenosine phosphorylase / adenosine deaminase: A9C19_11560.
Step 3: Guanine <=> Xanthine. Reaction R01676. No gene is listed for this step.
Step 4: Xanthine <=> Urate. Reaction R02103 or R02107. No gene is listed for this step.

## Reaction sequence 81 (genes listed for only part of it)
Step 1: D-Glucose 1-phosphate <=> CDP-glucose. CTP + D-Glucose 1-phosphate <=> Diphosphate + CDP-glucose (R00956, EC 2.7.7.33). Catalysed by glucose-1-phosphate cytidylyltransferase: A9C19_15635.
Step 2: CDP-glucose <=> CDP-4-dehydro-6-deoxy-D-glucose. CDP-glucose <=> CDP-4-dehydro-6-deoxy-D-glucose + H2O (R02426, EC 4.2.1.45). Catalysed by CDP-glucose 4,6-dehydratase: A9C19_15620.
Step 3: CDP-4-dehydro-6-deoxy-D-glucose <=> CDP-4-dehydro-3,6-dideoxy-D-glucose. Reaction R03391 or R03392. No gene is listed for this step.
Step 4: CDP-4-dehydro-3,6-dideoxy-D-glucose <=> CDP-abequose. Reaction R08711. No gene is listed for this step.

## Further reactions
* Propenoyl-CoA <=> Propanoyl-CoA. Propanoyl-CoA + NADP+ <=> Propenoyl-CoA + NADPH + H+ (R00919, EC 1.3.1.-). Catalysed by acrylyl-CoA reductase (NADPH): A9C19_13185.
* 3-Oxo-OPC8-CoA <=> OPC6-CoA. OPC6-CoA + Acetyl-CoA <=> CoA + 3-Oxo-OPC8-CoA (R07891, EC 2.3.1.16). Catalysed by acetyl-CoA acyltransferase: A9C19_02790.
* 3-Oxo-OPC6-CoA <=> OPC4-CoA. OPC4-CoA + Acetyl-CoA <=> CoA + 3-Oxo-OPC6-CoA (R07895, EC 2.3.1.16). Catalysed by acetyl-CoA acyltransferase: A9C19_02790.
* 3-Oxo-OPC4-CoA <=> (+)-7-Isojasmonic acid CoA. (+)-7-Isojasmonic acid CoA + Acetyl-CoA <=> CoA + 3-Oxo-OPC4-CoA (R07899, EC 2.3.1.16). Catalysed by acetyl-CoA acyltransferase: A9C19_02790.
* (R)-3-Hydroxybutanoyl-CoA <=> Crotonoyl-CoA. (R)-3-Hydroxybutanoyl-CoA <=> Crotonoyl-CoA + H2O (R03027, EC 4.2.1.55). Catalysed by 3-hydroxybutyryl-CoA dehydratase: A9C19_04785.
* (2S)-Ethylmalonyl-CoA <=> (2R)-Ethylmalonyl-CoA (R09979, EC 5.1.99.1). Catalysed by methylmalonyl-CoA/ethylmalonyl-CoA epimerase: A9C19_06830, A9C19_08750.
* 2-Oxoglutarate <=> L-Glutamate. L-Glutamate + NADP+ + H2O <=> 2-Oxoglutarate + Ammonia + NADPH + H+ (R00248, EC 1.4.1.13). Catalysed by glutamate synthase (NADPH) large chain: A9C19_08505; glutamate synthase (NADPH) small chain: A9C19_08510.
* D-Erythrose 4-phosphate + Glycerone phosphate <=> Sedoheptulose 1,7-bisphosphate. Sedoheptulose 1,7-bisphosphate <=> Glycerone phosphate + D-Erythrose 4-phosphate (R01829, EC 4.1.2.13). Catalysed by fructose-bisphosphate aldolase, class II: A9C19_00550.
* 15-cis-Phytoene <=> all-trans-Phytofluene. 15-cis-Phytoene + Acceptor <=> all-trans-Phytofluene + Reduced acceptor (R09692, EC 1.3.99.28, 1.3.99.29, 1.3.99.31). Catalysed by phytoene desaturase: A9C19_15135.
* all-trans-Phytofluene <=> all-trans-zeta-Carotene. all-trans-Phytofluene + Acceptor <=> all-trans-zeta-Carotene + Reduced acceptor (R04787, EC 1.3.99.28, 1.3.99.29, 1.3.99.31). Catalysed by phytoene desaturase: A9C19_15135.
* all-trans-zeta-Carotene <=> all-trans-Neurosporene. all-trans-zeta-Carotene + Reduced acceptor + Oxygen <=> all-trans-Neurosporene + 2 H2O + Acceptor (R04798, EC 1.3.99.26, 1.3.99.28, 1.3.99.31). Catalysed by phytoene desaturase: A9C19_15135.
* all-trans-Neurosporene <=> Lycopene. all-trans-Neurosporene + Reduced acceptor + Oxygen <=> Lycopene + Acceptor + 2 H2O (R04800, EC 1.3.99.26, 1.3.99.31). Catalysed by phytoene desaturase: A9C19_15135.
* Hydroxypyruvate <=> D-Glycerate. D-Glycerate + NAD+ <=> Hydroxypyruvate + NADH + H+ (R01388, EC 1.1.1.26). Catalysed by glyoxylate reductase: A9C19_02990.
* D-Glycerate <=> 2-Phospho-D-glycerate. D-Glycerate + ATP <=> 2-Phospho-D-glycerate + ADP (R08572, EC 2.7.1.165). Catalysed by glycerate 2-kinase: A9C19_14235.
* Uridine <=> alpha-D-Ribose 1-phosphate. Uridine + Orthophosphate <=> Uracil + alpha-D-Ribose 1-phosphate (R01876, EC 2.4.2.2, 2.4.2.3). Catalysed by pyrimidine-nucleoside phosphorylase: deoA (A9C19_07110); uridine phosphorylase: A9C19_16485.
* 2-Methoxy-6-all-trans-polyprenyl-1,4-benzoquinol <=> 5-Methoxy-2-methyl-3-(all-trans-polyprenyl)benzene-1,4-diol. S-Adenosyl-L-methionine + 2-Methoxy-6-all-trans-polyprenyl-1,4-benzoquinol <=> S-Adenosyl-L-homocysteine + 5-Methoxy-2-methyl-3-(all-trans-polyprenyl)benzene-1,4-diol (R09737, EC 2.1.1.201). Catalysed by demethylmenaquinone methyltransferase / 2-methoxy-6-polyprenyl-1,4-benzoquinol methylase: A9C19_07465.
* UDP-glucose <=> UDP-glucuronate. UDP-glucose + H2O + 2 NAD+ <=> UDP-glucuronate + 2 NADH + 2 H+ (R00286, EC 1.1.1.22). Catalysed by UDPglucose 6-dehydrogenase: A9C19_01430.
* (3S)-3-Hydroxyadipyl-CoA <=> 3-Oxoadipyl-CoA. (3S)-3-Hydroxyadipyl-CoA + NAD+ <=> 3-Oxoadipyl-CoA + NADH + H+ (R06941, EC 1.1.1.157). Catalysed by 3-hydroxybutyryl-CoA dehydrogenase: A9C19_00460, A9C19_12500.
* 3-Oxoadipyl-CoA <=> Succinyl-CoA. Succinyl-CoA + Acetyl-CoA <=> CoA + 3-Oxoadipyl-CoA (R00829, EC 2.3.1.16). Catalysed by acetyl-CoA acyltransferase: A9C19_02790.
* Anthraniloyl-CoA <=> 2-Methylquinolin-4-ol. Anthraniloyl-CoA + 2 Malonyl-CoA <=> 2-Methylquinolin-4-ol + 3 CO2 + 3 CoA (R12049, EC 2.3.1.-). Catalysed by acyl carrier protein: A9C19_11265.
* Indoleglycerol phosphate <=> Indole. Indoleglycerol phosphate <=> Indole + D-Glyceraldehyde 3-phosphate (R02340, EC 4.2.1.20). Catalysed by tryptophan synthase alpha chain: A9C19_07525; tryptophan synthase beta chain: A9C19_03555, A9C19_07520.
* Acetate <=> Acetyl-CoA. ATP + Acetate + CoA <=> AMP + Diphosphate + Acetyl-CoA (R00235, EC 6.2.1.1). Catalysed by acetyl-CoA synthetase: A9C19_04530, A9C19_04590.
* 5,10-Methylenetetrahydrofolate <=> 5-Methyltetrahydrofolate. 5-Methyltetrahydrofolate + NAD+ <=> 5,10-Methylenetetrahydrofolate + NADH + H+ (R07168, EC 1.5.1.54). Catalysed by methionine synthase / methylenetetrahydrofolate reductase (NADH): A9C19_15075.
* 2-Oxo-3-hydroxy-4-phosphobutanoate <=> O-Phospho-4-hydroxy-L-threonine. O-Phospho-4-hydroxy-L-threonine + 2-Oxoglutarate <=> 2-Oxo-3-hydroxy-4-phosphobutanoate + L-Glutamate (R05085, EC 2.6.1.52). Catalysed by phosphoserine aminotransferase: A9C19_15570.
* 2-[(L-Alanin-3-ylcarbamoyl)methyl]-2-hydroxybutanedioate <=> 2-[(2-Aminoethylcarbamoyl)methyl]-2-hydroxybutanedioate. 2-[(L-Alanin-3-ylcarbamoyl)methyl]-2-hydroxybutanedioate <=> 2-[(2-Aminoethylcarbamoyl)methyl]-2-hydroxybutanedioate + CO2 (R12309, EC 4.1.1.117). Catalysed by 2-[(L-alanin-3-ylcarbamoyl)methyl]-2-hydroxybutanedioate decarboxylase: A9C19_09115.
* Thiamin monophosphate <=> Thiamine. Thiamin monophosphate + H2O <=> Thiamine + Orthophosphate (R02135, EC 3.1.3.1, 3.1.3.100). Catalysed by alkaline phosphatase: A9C19_00640, A9C19_00645; ribosome biogenesis GTPase / thiamine phosphate phosphatase: A9C19_11335.
* Thiamine <=> Thiamin diphosphate. ATP + Thiamine <=> AMP + Thiamin diphosphate (R00619, EC 2.7.6.2). Catalysed by thiamine pyrophosphokinase: A9C19_11325.
* UDP-N-acetyl-alpha-D-glucosamine <=> UDP-2-acetamido-4-dehydro-2,6-dideoxyglucose. UDP-N-acetyl-alpha-D-glucosamine <=> UDP-2-acetamido-4-dehydro-2,6-dideoxyglucose + H2O (R10266, EC 4.2.1.135). Catalysed by UDP-N-acetylglucosamine 4,6-dehydratase: A9C19_01030.
* 2-trans,6-trans-Farnesal <=> Farnesoic acid. 2-trans,6-trans-Farnesal + NAD+ + H2O <=> Farnesoic acid + NADH + H+ (R08146, EC 1.2.1.3). Catalysed by aldehyde dehydrogenase (NAD+): A9C19_02480.
* Dethiobiotin <=> Biotin. Dethiobiotin + Sulfur donor + 2 S-Adenosyl-L-methionine + 2 e- + 2 H+ <=> Biotin + 2 L-Methionine + 2 5'-Deoxyadenosine (R01078, EC 2.8.1.6). Catalysed by biotin synthase: A9C19_08100.
* L-Threonine <=> 2-Oxobutanoate. L-Threonine <=> 2-Oxobutanoate + Ammonia (R00996, EC 4.3.1.19). Catalysed by threonine dehydratase: A9C19_08025.
* 7,8-Dihydroneopterin 3'-triphosphate <=> 6-Pyruvoyltetrahydropterin. 7,8-Dihydroneopterin 3'-triphosphate <=> 6-Pyruvoyltetrahydropterin + Triphosphate (R04286, EC 4.2.3.12). Catalysed by 6-pyruvoyltetrahydropterin/6-carboxytetrahydropterin synthase: A9C19_12705.
* Ammonia <=> L-Glutamine. ATP + L-Glutamate + Ammonia <=> ADP + Orthophosphate + L-Glutamine (R00253, EC 6.3.1.2). Catalysed by glutamine synthetase: A9C19_10315, A9C19_10540.
* (2R)-3-Sulfolactate <=> 3-Sulfopyruvate. (2R)-3-Sulfolactate + NAD+ <=> 3-Sulfopyruvate + NADH + H+ (R07136, EC 1.1.1.37). Catalysed by malate dehydrogenase: A9C19_04780.
* L-Arginine <=> L-Ornithine + Urea. L-Arginine + H2O <=> L-Ornithine + Urea (R00551, EC 3.5.3.1). Catalysed by arginase: A9C19_13555.
* D-Glucuronate <=> D-Fructuronate (R01482, EC 5.3.1.12). Catalysed by glucuronate isomerase: A9C19_14285.
* D-glycero-beta-D-manno-Heptose 1,7-bisphosphate <=> D-glycero-beta-D-manno-Heptose 1-phosphate. D-glycero-beta-D-manno-Heptose 1,7-bisphosphate + H2O <=> D-glycero-beta-D-manno-Heptose 1-phosphate + Orthophosphate (R05647, EC 3.1.3.82). Catalysed by D-glycero-D-manno-heptose 1,7-bisphosphate phosphatase: A9C19_12895.
* Propanoyl-CoA <=> Propenoyl-CoA. Electron-transferring flavoprotein + Propanoyl-CoA <=> Reduced electron-transferring flavoprotein + Propenoyl-CoA (R04432, EC 1.3.8.1). Catalysed by butyryl-CoA dehydrogenase: A9C19_00470.
* 3-Oxopropanoate <=> Acetyl-CoA. 3-Oxopropanoate + CoA + NAD+ <=> Acetyl-CoA + CO2 + NADH + H+ (R00705, EC 1.2.1.18, 1.2.1.27). Catalysed by malonate-semialdehyde dehydrogenase (acetylating) / methylmalonate-semialdehyde dehydrogenase: A9C19_17100.
* 3-Oxopropanoate <=> Acetyl-CoA. 3-Oxopropanoate + CoA + NADP+ <=> Acetyl-CoA + CO2 + NADPH + H+ (R00706, EC 1.2.1.18). Catalysed by malonate-semialdehyde dehydrogenase (acetylating) / methylmalonate-semialdehyde dehydrogenase: A9C19_17100.
* O-Phospho-L-homoserine <=> L-Threonine. O-Phospho-L-homoserine + H2O <=> L-Threonine + Orthophosphate (R01466, EC 4.2.3.1). Catalysed by threonine synthase: A9C19_03000.
* Reduced FMN <=> FMN. Reduced FMN + NAD+ <=> FMN + NADH + H+ (R05705, EC 1.5.1.39). Catalysed by FMN reductase [NAD(P)H]: A9C19_08475.
* D-Galacturonate <=> D-Tagaturonate (R01983, EC 5.3.1.12). Catalysed by glucuronate isomerase: A9C19_14285.
* Acetoacetate <=> (R)-3-Hydroxybutanoate. (R)-3-Hydroxybutanoate + NAD+ <=> Acetoacetate + NADH + H+ (R01361, EC 1.1.1.30). Catalysed by 3-hydroxybutyrate dehydrogenase: A9C19_04305.
* L-Serine <=> Pyruvate. L-Serine <=> Pyruvate + Ammonia (R00220, EC 4.3.1.17, 4.3.1.19). Catalysed by L-serine dehydratase: A9C19_11295, A9C19_11300; threonine dehydratase: A9C19_08025.
* 3-Aminopropanal <=> beta-Alanine. 3-Aminopropanal + NAD+ + H2O <=> beta-Alanine + NADH + H+ (R00904, EC 1.2.1.3). Catalysed by aldehyde dehydrogenase (NAD+): A9C19_02480.
* UDP-N-acetyl-2-amino-2-deoxy-D-glucuronate <=> UDP-2-acetamido-2-deoxy-alpha-D-ribo-hex-3-uluronate. UDP-N-acetyl-2-amino-2-deoxy-D-glucuronate + NAD+ <=> UDP-2-acetamido-2-deoxy-alpha-D-ribo-hex-3-uluronate + NADH + H+ (R10140, EC 1.1.1.335). Catalysed by UDP-N-acetyl-2-amino-2-deoxyglucuronate dehydrogenase: A9C19_10500.
* Decaprenol phosphate + UDP-N-acetyl-D-glucosamine <=> GlcNAc-pyrophosphoryldecaprenol. UDP-N-acetyl-D-glucosamine + Decaprenol phosphate <=> UMP + GlcNAc-pyrophosphoryldecaprenol (R12075, EC 2.7.8.35). Catalysed by UDP-GlcNAc:undecaprenyl-phosphate/decaprenyl-phosphate GlcNAc-1-phosphate transferase: A9C19_01680.
* S-Adenosyl-L-methionine <=> S-Adenosyl-L-homocysteine. S-Adenosyl-L-methionine + DNA cytosine <=> S-Adenosyl-L-homocysteine + 5-Methylcytosine in DNA (R04858, EC 2.1.1.37). Catalysed by DNA (cytosine-5)-methyltransferase 1: A9C19_09315, A9C19_09745, A9C19_19030, A9C19_19035.
* 1D-myo-Inositol 3-phosphate <=> myo-Inositol. 1D-myo-Inositol 3-phosphate + H2O <=> myo-Inositol + Orthophosphate (R01187, EC 3.1.3.25). Catalysed by myo-inositol-1(or 4)-monophosphatase: A9C19_01400, A9C19_11920.
* N4-Acetylaminobutanal <=> 4-Acetamidobutanoate. N4-Acetylaminobutanal + NAD+ + H2O <=> 4-Acetamidobutanoate + NADH + H+ (R05050, EC 1.2.1.3). Catalysed by aldehyde dehydrogenase (NAD+): A9C19_02480.
* 1-Acyl-sn-glycerol 3-phosphate <=> Phosphatidate. Phosphatidate + CoA <=> 1-Acyl-sn-glycerol 3-phosphate + Acyl-CoA (R02241, EC 2.3.1.51). Catalysed by 1-acyl-sn-glycerol-3-phosphate acyltransferase: A9C19_07385, A9C19_08015.
* [Lipoyl-carrier protein E2]-N6-octanoyl-L-lysine <=> Enzyme N6-(dihydrolipoyl)lysine. [Lipoyl-carrier protein E2]-N6-octanoyl-L-lysine + [Fe-S] cluster scaffold protein carrying a [4Fe-4S]2+ cluster + 2 S-Adenosyl-L-methionine + 2 Reduced [2Fe-2S] ferredoxin + 8 H+ <=> Enzyme N6-(dihydrolipoyl)lysine + [Fe-S] cluster scaffold protein + 2 Hydrogen sulfide + 4 Fe2+ + 2 L-Methionine + 2 5'-Deoxyadenosine + 2 Oxidized [2Fe-2S] ferredoxin (R12423, EC 2.8.1.8). Catalysed by lipoyl synthase: A9C19_02940.

The pathway described above: Metabolic pathways - Bacillus weihaiensis
KEGG pathway bwh01100
